One subsystem of EMBL GEMs Enterococcus dispar ATCC 51266, a genome-scale metabolic model of Enterococcus dispar ATCC 51266: 3 reactions and 2 genes.
The model file names no subsystems; reactions are grouped by the subsystem or pathway that their identifiers have in BiGG, VMH, KEGG or MetaCyc, so a group may be only a fragment of its pathway.

1. FMN reductase  NADPH dependent
   FMN + H+ + NADPH => NADP+ + Flavin mononucleotide reduced  (cytosol)
   Genes: RK01_RS13270 [WP_016173799_1]

2. Menauinol oxidase  72 protons
   4 H+ [cytosol] + 0.5 O2 [cytosol] + Menaquinol 7 [cytosol] => H2O [cytosol] + 4 H+ [extracellular space] + Menaquinone 7 [cytosol]

3. NADH dehydrogenase  Menaquinone 7  no proton
   H+ + NADH + Menaquinone 7 => NAD+ + Menaquinol 7  (cytosol)
   Genes: RK01_RS10860 [WP_016173325_1]

Subsystem: Membrane bioenergetics